SRR9206185.asm1 (Gibbons-Lab/2021_microbiome_course_data): Glycerophospholipid metabolism
Organism: an organism or community that the file does not name
110 reactions and 21 genes.
The model file names no subsystems; reactions are grouped by the subsystem or pathway that their identifiers have in BiGG, VMH, KEGG or MetaCyc, so a group may be only a fragment of its pathway.

1. 2-acyl-glycerophospho-ethanolamine acyltransferase (n-C14:0)
   2-Acyl-sn-glycero-3-phosphoethanolamine (n-C14:0) + ATP + Tetradecanoate (n-C14:0) => AMP + Phosphatidylethanolamine (ditetradecanoyl, n-C14:0) + Diphosphate  (cytosol)
   Genes: k141_117_203 or k141_60_123

2. 2-acyl-glycerophospho-ethanolamine acyltransferase (n-C16:0), EC 2.3.1.40
   2-Acyl-sn-glycero-3-phosphoethanolamine (n-C16:0) + ATP + Hexadecanoate (n-C16:0) => AMP + Phosphatidylethanolamine (dihexadecanoyl, n-C16:0) + Diphosphate  (cytosol)
   Genes: k141_117_203 or k141_60_123

3. 2-acyl-glycerophospho-ethanolamine acyltransferase (n-C18:0), EC 2.3.1.40
   2-Acyl-sn-glycero-3-phosphoethanolamine (n-C18:0) + ATP + Octadecanoate (n-C18:0) => AMP + Phosphatidylethanolamine (dioctadecanoyl, n-C18:0) + Diphosphate  (cytosol)
   Genes: k141_117_203 or k141_60_123

4. 2-acyl-glycerophospho-ethanolamine acyltransferase (n-C18:1)
   2-Acyl-sn-glycero-3-phosphoethanolamine (n-C18:1) + ATP + Octadecenoate (n-C18:1) => AMP + Phosphatidylethanolamine (dioctadec-11-enoyl, n-C18:1) + Diphosphate  (cytosol)
   Genes: k141_117_203 or k141_60_123

5. 2-acyl-glycerophospho-glycerol acyltransferase (n-C18:1)
   2-Acyl-sn-glycero-3-phosphoglycerol (n-C18:1) + ATP + Octadecenoate (n-C18:1) => AMP + Phosphatidylglycerol (dioctadec-11-enoyl, n-C18:1) + Diphosphate  (cytosol)
   Genes: k141_117_203 or k141_60_123

6. Acyl-(acyl carrier protein):phosphate acyltransferase (C12:0)
   Dodecanoyl-ACP (n-C12:0ACP) + H+ + Phosphate => Acyl carrier protein + Dodecanoly-phosphate (n-C12:0)  (cytosol)
   Genes: k141_156_59

7. Acylphosphatase (C12:0)
   Dodecanoly-phosphate (n-C12:0) + H2O => Dodecanoate (n-C12:0) + 2 H+ + Phosphate  (cytosol)

8. 2-acyl-glycerophospho-ethanolamine acyltransferase (n-C12:0)
   2-Acyl-sn-glycero-3-phosphoethanolamine (n-C12:0) + ATP + Dodecanoate (n-C12:0) => AMP + Phosphatidylethanolamine (didodecanoyl, n-C12:0) + Diphosphate  (cytosol)
   Genes: k141_117_203 or k141_60_123

9. 2-acyl-glycerophospho-glycerol acyltransferase (n-C12:0)
   2-Acyl-sn-glycero-3-phosphoglycerol (n-C12:0) + ATP + Dodecanoate (n-C12:0) => AMP + Phosphatidylglycerol (didodecanoyl, n-C12:0) + Diphosphate  (cytosol)
   Genes: k141_117_203 or k141_60_123

10. Acyl-(acyl carrier protein):phosphate acyltransferase (C14:1)
   H+ + Phosphate + Cis-tetradec-7-enoyl-[acyl-carrier protein] (n-C14:1) => Acyl carrier protein + Tetradecanoyl-phosphate (n-C14:1)  (cytosol)
   Genes: k141_156_59

11. Acylphosphatase (C14:1)
   H2O + Tetradecanoyl-phosphate (n-C14:1) => 2 H+ + Phosphate + Tetradecenoate (n-C14:1)  (cytosol)

12. 2-acyl-glycerophospho-ethanolamine acyltransferase (n-C14:1)
   2-Acyl-sn-glycero-3-phosphoethanolamine (n-C14:1) + ATP + Tetradecenoate (n-C14:1) => AMP + Phosphatidylethanolamine (ditetradec-7-enoyl, n-C14:1) + Diphosphate  (cytosol)
   Genes: k141_117_203 or k141_60_123

13. 2-acyl-glycerophospho-glycerol acyltransferase (n-C14:1)
   2-Acyl-sn-glycero-3-phosphoglycerol (n-C14:1) + ATP + Tetradecenoate (n-C14:1) => AMP + Phosphatidylglycerol (ditetradec-7-enoyl, n-C14:1) + Diphosphate  (cytosol)
   Genes: k141_117_203 or k141_60_123

14. Acyl-(acyl carrier protein):phosphate acyltransferase (C16:1)
   H+ + Cis-hexadec-9-enoyl-[acyl-carrier protein] (n-C16:1) + Phosphate => Acyl carrier protein + Hexadecanoyl-phosphate (n-C16:1)  (cytosol)
   Genes: k141_156_59

15. Acylphosphatase (C16:1)
   H2O + Hexadecanoyl-phosphate (n-C16:1) => 2 H+ + Hexadecenoate (n-C16:1) + Phosphate  (cytosol)

16. 2-acyl-glycerophospho-ethanolamine acyltransferase (n-C16:1)
   2-Acyl-sn-glycero-3-phosphoethanolamine (n-C16:1) + ATP + Hexadecenoate (n-C16:1) => AMP + Phosphatidylethanolamine (dihexadec-9enoyl, n-C16:1) + Diphosphate  (cytosol)
   Genes: k141_117_203 or k141_60_123

17. 2-acyl-glycerophospho-glycerol acyltransferase (n-C16:1)
   2-Acyl-sn-glycero-3-phosphoglycerol (n-C16:1) + ATP + Hexadecenoate (n-C16:1) => AMP + Phosphatidylglycerol (dihexadec-9-enoyl, n-C16:1) + Diphosphate  (cytosol)
   Genes: k141_117_203 or k141_60_123

18. Glycerol 3 phosphate dehydrogenase  NAD, EC 1.1.1.8, 1.1.1.94
   Dihydroxyacetone phosphate + H+ + Nicotinamide adenine dinucleotide - reduced <=> Glycerol 3-phosphate + Nicotinamide adenine dinucleotide  (cytosol)
   Genes: k141_149_180

19. Glycerol-3-phosphate acyltransferase (C12:0), EC 2.3.1.15
   Dodecanoyl-ACP (n-C12:0ACP) + Glycerol 3-phosphate => 1-dodecanoyl-sn-glycerol 3-phosphate + Acyl carrier protein  (cytosol)
   Genes: k141_156_59

20. 1-tetradecanoyl-sn-glycerol 3-phosphate O-acyltransferase (n-C12:0), EC 2.3.1.51
   1-dodecanoyl-sn-glycerol 3-phosphate + Dodecanoyl-ACP (n-C12:0ACP) => Acyl carrier protein + 1,2-didodecanoyl-sn-glycerol 3-phosphate  (cytosol)
   Genes: k141_108_34 or k141_128_199

21. CDP-diacylglycerol synthetase (n-C12:0), EC 2.7.7.41
   CTP + H+ + 1,2-didodecanoyl-sn-glycerol 3-phosphate => CDP-1,2-didodecanoylglycerol + Diphosphate  (cytosol)
   Genes: k141_106_22 or k141_128_200

22. Phosphatidylglycerol synthase (n-C12:0), EC 2.7.8.5
   CDP-1,2-didodecanoylglycerol + Glycerol 3-phosphate => CMP + H+ + Phosphatidylglycerophosphate (didodecanoyl, n-C12:0)  (cytosol)
   Genes: k141_117_73

23. Phosphatidylglycerol phosphate phosphatase (n-C14:0), EC 3.1.3.27
   H2O + Phosphatidylglycerophosphate (didodecanoyl, n-C12:0) => Phosphatidylglycerol (didodecanoyl, n-C12:0) + Phosphate  (cytosol)
   Genes: k141_140_14 or k141_94_9

24. Phosphatidylserine syntase (n-C12:0), EC 2.7.8.8
   CDP-1,2-didodecanoylglycerol + L-Serine => CMP + H+ + Phosphatidylserine (didodecanoyl, n-C12:0)  (cytosol)
   Genes: k141_117_127

25. Phosphatidylserine decarboxylase (n-C12:0), EC 4.1.1.65
   H+ + Phosphatidylserine (didodecanoyl, n-C12:0) => CO2 + Phosphatidylethanolamine (didodecanoyl, n-C12:0)  (cytosol)
   Genes: k141_117_128

26. Phosphatidate phosphatase (n-C12:0)
   H2O + 1,2-didodecanoyl-sn-glycerol 3-phosphate => 1,2-Diacyl-sn-glycerol (didodecanoyl, n-C12:0) + Phosphate  (cytosol)
   Genes: k141_94_9

27. Diacylglycerol kinase (n-C12:0)
   1,2-Diacyl-sn-glycerol (didodecanoyl, n-C12:0) + ATP => ADP + H+ + 1,2-didodecanoyl-sn-glycerol 3-phosphate  (cytosol)

28. Glycerol-3-phosphate acyltransferase (C14:1), EC 2.3.1.15
   Glycerol 3-phosphate + Cis-tetradec-7-enoyl-[acyl-carrier protein] (n-C14:1) => 1-tetradec-7-enoyl-sn-glycerol 3-phosphate + Acyl carrier protein  (cytosol)
   Genes: k141_156_59

29. 1-tetradec-7-enoyl-sn-glycerol 3-phosphate O-acyltransferase (n-C14:1), EC 2.3.1.51
   1-tetradec-7-enoyl-sn-glycerol 3-phosphate + Cis-tetradec-7-enoyl-[acyl-carrier protein] (n-C14:1) => Acyl carrier protein + 1,2-ditetradec-7-enoyl-sn-glycerol 3-phosphate  (cytosol)
   Genes: k141_108_34

30. CDP-diacylglycerol synthetase (n-C14:1), EC 2.7.7.41
   CTP + H+ + 1,2-ditetradec-7-enoyl-sn-glycerol 3-phosphate => CDP-1,2-ditetradec-7-enoylglycerol + Diphosphate  (cytosol)
   Genes: k141_106_22 or k141_128_200

31. Phosphatidylglycerol synthase (n-C14:1)
   CDP-1,2-ditetradec-7-enoylglycerol + Glycerol 3-phosphate => CMP + H+ + Phosphatidylglycerophosphate (ditetradec-7-enoyl, n-C14:1)  (cytosol)
   Genes: k141_117_73

32. Phosphatidylglycerol phosphate phosphatase (n-C14:1)
   H2O + Phosphatidylglycerophosphate (ditetradec-7-enoyl, n-C14:1) => Phosphatidylglycerol (ditetradec-7-enoyl, n-C14:1) + Phosphate  (cytosol)
   Genes: k141_140_14 or k141_94_9

33. Phosphatidylserine syntase (n-C14:1)
   CDP-1,2-ditetradec-7-enoylglycerol + L-Serine => CMP + H+ + Phosphatidylserine (ditetradec-7-enoyl, n-C14:1)  (cytosol)
   Genes: k141_117_127

34. Phosphatidylserine decarboxylase (n-C14:1)
   H+ + Phosphatidylserine (ditetradec-7-enoyl, n-C14:1) => CO2 + Phosphatidylethanolamine (ditetradec-7-enoyl, n-C14:1)  (cytosol)
   Genes: k141_117_128

35. Phosphatidate phosphatase (n-C14:1)
   H2O + 1,2-ditetradec-7-enoyl-sn-glycerol 3-phosphate => 1,2-Diacyl-sn-glycerol (ditetradec-7-enoyl, n-C14:1) + Phosphate  (cytosol)
   Genes: k141_94_9

36. Diacylglycerol kinase (n-C14:1)
   1,2-Diacyl-sn-glycerol (ditetradec-7-enoyl, n-C14:1) + ATP => ADP + H+ + 1,2-ditetradec-7-enoyl-sn-glycerol 3-phosphate  (cytosol)

37. Glycerol-3-phosphate acyltransferase (C16:1), EC 2.3.1.15
   Glycerol 3-phosphate + Cis-hexadec-9-enoyl-[acyl-carrier protein] (n-C16:1) => 1-hexadec-9-enoyl-sn-glycerol 3-phosphate + Acyl carrier protein  (cytosol)
   Genes: k141_156_59

38. 1-hexadec-7-enoyl-sn-glycerol 3-phosphate O-acyltransferase (n-C16:1), EC 2.3.1.51
   1-hexadec-9-enoyl-sn-glycerol 3-phosphate + Cis-hexadec-9-enoyl-[acyl-carrier protein] (n-C16:1) => Acyl carrier protein + 1,2-dihexadec-9-enoyl-sn-glycerol 3-phosphate  (cytosol)
   Genes: k141_108_34 or k141_128_199

39. CDP-diacylglycerol synthetase (n-C16:1), EC 2.7.7.41
   CTP + H+ + 1,2-dihexadec-9-enoyl-sn-glycerol 3-phosphate => CDP-1,2-dihexadec-9-enoylglycerol + Diphosphate  (cytosol)
   Genes: k141_106_22 or k141_128_200

40. Phosphatidylglycerol synthase (n-C16:1), EC 2.7.8.5
   CDP-1,2-dihexadec-9-enoylglycerol + Glycerol 3-phosphate => CMP + H+ + Phosphatidylglycerophosphate (dihexadec-9-enoyl, n-C16:1)  (cytosol)
   Genes: k141_117_73

41. Phosphatidylglycerol phosphate phosphatase (n-C16:1), EC 3.1.3.27
   H2O + Phosphatidylglycerophosphate (dihexadec-9-enoyl, n-C16:1) => Phosphatidylglycerol (dihexadec-9-enoyl, n-C16:1) + Phosphate  (cytosol)
   Genes: k141_140_14 or k141_94_9

42. Phosphatidylserine syntase (n-C16:1), EC 2.7.8.8
   CDP-1,2-dihexadec-9-enoylglycerol + L-Serine => CMP + H+ + Phosphatidylserine (dihexadec-9-enoyl, n-C16:1)  (cytosol)
   Genes: k141_117_127

43. Phosphatidylserine decarboxylase (n-C16:1), EC 4.1.1.65
   H+ + Phosphatidylserine (dihexadec-9-enoyl, n-C16:1) => CO2 + Phosphatidylethanolamine (dihexadec-9enoyl, n-C16:1)  (cytosol)
   Genes: k141_117_128

44. Phosphatidate phosphatase (n-C16:1)
   H2O + 1,2-dihexadec-9-enoyl-sn-glycerol 3-phosphate => 1,2-Diacyl-sn-glycerol (dihexadec-9-enoyl, n-C16:1) + Phosphate  (cytosol)
   Genes: k141_94_9

45. Diacylglycerol kinase (n-C16:1)
   1,2-Diacyl-sn-glycerol (dihexadec-9-enoyl, n-C16:1) + ATP => ADP + H+ + 1,2-dihexadec-9-enoyl-sn-glycerol 3-phosphate  (cytosol)

46. Phosphatidylglycerol synthase (n-C14:0)
   CDP-1,2-ditetradecanoylglycerol + Glycerol 3-phosphate => CMP + H+ + Phosphatidylglycerophosphate (ditetradecanoyl, n-C14:0)  (cytosol)
   Genes: k141_117_73

47. Phosphatidylglycerol phosphate phosphatase (n-C14:0)
   H2O + Phosphatidylglycerophosphate (ditetradecanoyl, n-C14:0) => Phosphatidylglycerol (ditetradecanoyl, n-C14:0) + Phosphate  (cytosol)
   Genes: k141_140_14 or k141_94_9

48. Phosphatidylglycerol synthase (n-C16:0), EC 2.7.8.5
   CDP-1,2-dihexadecanoylglycerol + Glycerol 3-phosphate => CMP + H+ + Phosphatidylglycerophosphate (dihexadecanoyl, n-C16:0)  (cytosol)
   Genes: k141_117_73 or k141_140_12

49. Phosphatidylglycerol phosphate phosphatase (n-C16:0), EC 3.1.3.27
   H2O + Phosphatidylglycerophosphate (dihexadecanoyl, n-C16:0) => Phosphatidylglycerol (dihexadecanoyl, n-C16:0) + Phosphate  (cytosol)
   Genes: k141_140_14 or k141_94_9

50. Cardiolipin synthase (n-C16:0)
   2 Phosphatidylglycerol (dihexadecanoyl, n-C16:0) <=> Cardiolipin (tetrahexadecanoyl, n-C16:0) + Glycerol  (cytosol)
   Genes: k141_106_50

51. Phosphatidylglycerol synthase (n-C18:0), EC 2.7.8.5
   CDP-1,2-dioctadecanoylglycerol + Glycerol 3-phosphate => CMP + H+ + Phosphatidylglycerophosphate (dioctadecanoyl, n-C18:0)  (cytosol)
   Genes: k141_117_73

52. Phosphatidylglycerol phosphate phosphatase (n-C18:0), EC 3.1.3.27
   H2O + Phosphatidylglycerophosphate (dioctadecanoyl, n-C18:0) => Phosphatidylglycerol (dioctadecanoyl, n-C18:0) + Phosphate  (cytosol)
   Genes: k141_140_14 or k141_94_9

53. Phosphatidylglycerol synthase (n-C18:1), EC 2.7.8.5
   CDP-1,2-dioctadec-11-enoylglycerol + Glycerol 3-phosphate => CMP + H+ + Phosphatidylglycerophosphate (dioctadec-11-enoyl, n-C18:1)  (cytosol)
   Genes: k141_117_73

54. Phosphatidylglycerol phosphate phosphatase (n-C18:1), EC 3.1.3.27
   H2O + Phosphatidylglycerophosphate (dioctadec-11-enoyl, n-C18:1) => Phosphatidylglycerol (dioctadec-11-enoyl, n-C18:1) + Phosphate  (cytosol)
   Genes: k141_140_14 or k141_94_9

55. Glycerophosphodiester phosphodiesterase (Glycerophosphoglycerol), EC 3.1.4.46
   Glycerophosphoglycerol + H2O => Glycerol 3-phosphate + Glycerol + H+  (cytosol)
   Genes: k141_108_156 or k141_108_157 or k141_99_55

56. Lysophospholipase L2 (2-acylglycerophosphoethanolamine, n-C12:0)
   2-Acyl-sn-glycero-3-phosphoethanolamine (n-C12:0) + H2O => Dodecanoate (n-C12:0) + Sn-Glycero-3-phosphoethanolamine + H+  (cytosol)

57. Glycerophosphodiester phosphodiesterase (Glycerophosphoethanolamine), EC 3.1.4.2, 3.1.4.46
   Sn-Glycero-3-phosphoethanolamine + H2O => Ethanolamine + Glycerol 3-phosphate + H+  (cytosol)
   Genes: k141_108_156 or k141_108_157 or k141_108_69 or k141_99_55

58. Lysophospholipase L2 (2-acylglycerophosphoethanolamine, n-C14:1)
   2-Acyl-sn-glycero-3-phosphoethanolamine (n-C14:1) + H2O => Sn-Glycero-3-phosphoethanolamine + H+ + Tetradecenoate (n-C14:1)  (cytosol)

59. Lysophospholipase L2 (2-acylglycerophosphoethanolamine, n-C16:1)
   2-Acyl-sn-glycero-3-phosphoethanolamine (n-C16:1) + H2O => Sn-Glycero-3-phosphoethanolamine + H+ + Hexadecenoate (n-C16:1)  (cytosol)

60. Phosphatidylglycerol phosphate phosphatase (periplasm, n-C14:0), EC 3.1.3.27
   H2O + Phosphatidylglycerophosphate (didodecanoyl, n-C12:0) => Phosphatidylglycerol (didodecanoyl, n-C12:0) + Phosphate  (periplasm)
   Genes: k141_140_14 or k141_94_9

61. Cardiolipin synthase (periplasmic, n-C12:0)
   2 Phosphatidylglycerol (didodecanoyl, n-C12:0) <=> Cardiolipin (tetradodecanoyl, n-C12:0) + Glycerol  (periplasm)
   Genes: k141_106_50 or k141_117_27 or k141_149_105

62. Cardiolipin hydrolase (periplasm, n-C12:0)
   Cardiolipin (tetradodecanoyl, n-C12:0) + H2O => H+ + 1,2-didodecanoyl-sn-glycerol 3-phosphate + Phosphatidylglycerol (didodecanoyl, n-C12:0)  (periplasm)

63. Phosphatidate phosphatase (periplasmic, n-C12:0)
   H2O + 1,2-didodecanoyl-sn-glycerol 3-phosphate => 1,2-Diacyl-sn-glycerol (didodecanoyl, n-C12:0) + Phosphate  (periplasm)
   Genes: k141_94_9

64. Phospholipase A1 (phosphatidylglycerol, n-C12:0) (periplasm)
   H2O + Phosphatidylglycerol (didodecanoyl, n-C12:0) => 2-Acyl-sn-glycero-3-phosphoglycerol (n-C12:0) + Dodecanoate (n-C12:0) + H+  (periplasm)

65. Cardiolipin synthase (periplasmic, n-C14:0)
   2 Phosphatidylglycerol (ditetradecanoyl, n-C14:0) <=> Cardiolipin (tetratetradecanoyl, n-C14:0) + Glycerol  (periplasm)
   Genes: k141_106_50 or k141_117_27 or k141_149_105

66. Cardiolipin hydrolase (periplasm, n-C14:0)
   Cardiolipin (tetratetradecanoyl, n-C14:0) + H2O => H+ + 1,2-ditetradecanoyl-sn-glycerol 3-phosphate + Phosphatidylglycerol (ditetradecanoyl, n-C14:0)  (periplasm)

67. Phosphatidate phosphatase (periplasmic, n-C14:0)
   H2O + 1,2-ditetradecanoyl-sn-glycerol 3-phosphate => 1,2-Diacyl-sn-glycerol (ditetradecanoyl, n-C14:0) + Phosphate  (periplasm)
   Genes: k141_94_9

68. Cardiolipin synthase (periplasmic, n-C14:1)
   2 Phosphatidylglycerol (ditetradec-7-enoyl, n-C14:1) <=> Cardiolipin (tetratetradec-7-enoyl, n-C14:1) + Glycerol  (periplasm)
   Genes: k141_106_50 or k141_117_27 or k141_149_105

69. Cardiolipin hydrolase (periplasm, n-C14:1)
   Cardiolipin (tetratetradec-7-enoyl, n-C14:1) + H2O => H+ + 1,2-ditetradec-7-enoyl-sn-glycerol 3-phosphate + Phosphatidylglycerol (ditetradec-7-enoyl, n-C14:1)  (periplasm)

70. Phosphatidate phosphatase (periplasmic, n-C14:1)
   H2O + 1,2-ditetradec-7-enoyl-sn-glycerol 3-phosphate => 1,2-Diacyl-sn-glycerol (ditetradec-7-enoyl, n-C14:1) + Phosphate  (periplasm)
   Genes: k141_94_9

71. Phospholipase A1 (phosphatidylglycerol, n-C14:1) (periplasm)
   H2O + Phosphatidylglycerol (ditetradec-7-enoyl, n-C14:1) => 2-Acyl-sn-glycero-3-phosphoglycerol (n-C14:1) + H+ + Tetradecenoate (n-C14:1)  (periplasm)

72. Cardiolipin synthase (periplasmic, n-C16:0)
   2 Phosphatidylglycerol (dihexadecanoyl, n-C16:0) <=> Cardiolipin (tetrahexadecanoyl, n-C16:0) + Glycerol  (periplasm)
   Genes: k141_106_50 or k141_117_27 or k141_149_105

73. Cardiolipin hydrolase (periplasm, n-C16:0)
   Cardiolipin (tetrahexadecanoyl, n-C16:0) + H2O => H+ + 1,2-dihexadecanoyl-sn-glycerol 3-phosphate + Phosphatidylglycerol (dihexadecanoyl, n-C16:0)  (periplasm)

74. Phosphatidate phosphatase (periplasmic, n-C16:0), EC 3.1.3.4
   H2O + 1,2-dihexadecanoyl-sn-glycerol 3-phosphate => 1,2-Diacyl-sn-glycerol (dihexadecanoyl, n-C16:0) + Phosphate  (periplasm)
   Genes: k141_94_9

75. Cardiolipin synthase (periplasmic, n-C16:1)
   2 Phosphatidylglycerol (dihexadec-9-enoyl, n-C16:1) <=> Cardiolipin (tetrahexadec-9-enoyl, n-C16:1) + Glycerol  (periplasm)
   Genes: k141_106_50 or k141_117_27 or k141_149_105

76. Cardiolipin hydrolase (periplasm, n-C16:1)
   Cardiolipin (tetrahexadec-9-enoyl, n-C16:1) + H2O => H+ + 1,2-dihexadec-9-enoyl-sn-glycerol 3-phosphate + Phosphatidylglycerol (dihexadec-9-enoyl, n-C16:1)  (periplasm)

77. Phosphatidate phosphatase (periplasmic, n-C16:1)
   H2O + 1,2-dihexadec-9-enoyl-sn-glycerol 3-phosphate => 1,2-Diacyl-sn-glycerol (dihexadec-9-enoyl, n-C16:1) + Phosphate  (periplasm)
   Genes: k141_94_9

78. Phospholipase A1 (phosphatidylglycerol, n-C16:1) (periplasm)
   H2O + Phosphatidylglycerol (dihexadec-9-enoyl, n-C16:1) => 2-Acyl-sn-glycero-3-phosphoglycerol (n-C16:1) + H+ + Hexadecenoate (n-C16:1)  (periplasm)

79. Cardiolipin synthase (periplasmic, n-C18:0)
   2 Phosphatidylglycerol (dioctadecanoyl, n-C18:0) <=> Cardiolipin (tetraoctadecanoyl, n-C18:0) + Glycerol  (periplasm)
   Genes: k141_106_50 or k141_117_27 or k141_149_105

80. Cardiolipin hydrolase (periplasm, n-C18:0)
   Cardiolipin (tetraoctadecanoyl, n-C18:0) + H2O => H+ + 1,2-dioctadecanoyl-sn-glycerol 3-phosphate + Phosphatidylglycerol (dioctadecanoyl, n-C18:0)  (periplasm)

81. Phosphatidate phosphatase (periplasmic, n-C18:0)
   H2O + 1,2-dioctadecanoyl-sn-glycerol 3-phosphate => 1,2-Diacyl-sn-glycerol (dioctadecanoyl, n-C18:0) + Phosphate  (periplasm)
   Genes: k141_94_9

82. Cardiolipin synthase (periplasmic, n-C18:1)
   2 Phosphatidylglycerol (dioctadec-11-enoyl, n-C18:1) <=> Cardiolipin (tetraoctadec-11-enoyl, n-C18:1) + Glycerol  (periplasm)
   Genes: k141_106_50 or k141_117_27 or k141_149_105

83. Cardiolipin hydrolase (periplasm, n-C18:1)
   Cardiolipin (tetraoctadec-11-enoyl, n-C18:1) + H2O => H+ + 1,2-dioctadec-11-enoyl-sn-glycerol 3-phosphate + Phosphatidylglycerol (dioctadec-11-enoyl, n-C18:1)  (periplasm)

84. Phosphatidate phosphatase (periplasmic, n-C18:1)
   H2O + 1,2-dioctadec-11-enoyl-sn-glycerol 3-phosphate => 1,2-Diacyl-sn-glycerol (dioctadec-11-enoyl, n-C18:1) + Phosphate  (periplasm)
   Genes: k141_94_9

85. Phospholipase A1  phosphatidylglycerol  n C181   periplasm
   H2O + Phosphatidylglycerol (dioctadec-11-enoyl, n-C18:1) => 2-Acyl-sn-glycero-3-phosphoglycerol (n-C18:1) + H+ + Vaccenic acid  (periplasm)

86. Phosphatidylglycerol phosphate phosphatase (periplasm, n-C14:0)
   H2O + Phosphatidylglycerophosphate (ditetradecanoyl, n-C14:0) => Phosphatidylglycerol (ditetradecanoyl, n-C14:0) + Phosphate  (periplasm)
   Genes: k141_140_14 or k141_94_9

87. Phosphatidylglycerol phosphate phosphatase (periplasm, n-C14:1)
   H2O + Phosphatidylglycerophosphate (ditetradec-7-enoyl, n-C14:1) => Phosphatidylglycerol (ditetradec-7-enoyl, n-C14:1) + Phosphate  (periplasm)
   Genes: k141_140_14 or k141_94_9

88. Phosphatidylglycerol phosphate phosphatase (periplasm, n-C16:0), EC 3.1.3.27
   H2O + Phosphatidylglycerophosphate (dihexadecanoyl, n-C16:0) => Phosphatidylglycerol (dihexadecanoyl, n-C16:0) + Phosphate  (periplasm)
   Genes: k141_140_14 or k141_94_9

89. Phosphatidylglycerol phosphate phosphatase (periplasm, n-C16:1), EC 3.1.3.27
   H2O + Phosphatidylglycerophosphate (dihexadec-9-enoyl, n-C16:1) => Phosphatidylglycerol (dihexadec-9-enoyl, n-C16:1) + Phosphate  (periplasm)
   Genes: k141_140_14 or k141_94_9

90. Phosphatidylglycerol phosphate phosphatase (periplasm, n-C18:0), EC 3.1.3.27
   H2O + Phosphatidylglycerophosphate (dioctadecanoyl, n-C18:0) => Phosphatidylglycerol (dioctadecanoyl, n-C18:0) + Phosphate  (periplasm)
   Genes: k141_140_14 or k141_94_9

91. Phosphatidylglycerol phosphate phosphatase (periplasm, n-C18:1), EC 3.1.3.27
   H2O + Phosphatidylglycerophosphate (dioctadec-11-enoyl, n-C18:1) => Phosphatidylglycerol (dioctadec-11-enoyl, n-C18:1) + Phosphate  (periplasm)
   Genes: k141_140_14 or k141_94_9

92. Phospholipase A1 (phosphatidylethanolamine, n-C12:0) (periplasm)
   H2O + Phosphatidylethanolamine (didodecanoyl, n-C12:0) => 2-Acyl-sn-glycero-3-phosphoethanolamine (n-C12:0) + Dodecanoate (n-C12:0) + H+  (periplasm)

93. Phospholipase A1 (phosphatidylethanolamine, n-C14:0) (periplasm)
   H2O + Phosphatidylethanolamine (ditetradecanoyl, n-C14:0) => 2-Acyl-sn-glycero-3-phosphoethanolamine (n-C14:0) + H+ + Tetradecanoate (n-C14:0)  (periplasm)

94. Phospholipase A1 (phosphatidylethanolamine, n-C14:1) (periplasm)
   H2O + Phosphatidylethanolamine (ditetradec-7-enoyl, n-C14:1) => 2-Acyl-sn-glycero-3-phosphoethanolamine (n-C14:1) + H+ + Tetradecenoate (n-C14:1)  (periplasm)

95. Phospholipase A1 (phosphatidylethanolamine, n-C16:0) (periplasm), EC 3.1.1.32
   H2O + Phosphatidylethanolamine (dihexadecanoyl, n-C16:0) => 2-Acyl-sn-glycero-3-phosphoethanolamine (n-C16:0) + H+ + Hexadecanoate (n-C16:0)  (periplasm)

96. Phospholipase A1 (phosphatidylethanolamine, n-C16:1) (periplasm)
   H2O + Phosphatidylethanolamine (dihexadec-9enoyl, n-C16:1) => 2-Acyl-sn-glycero-3-phosphoethanolamine (n-C16:1) + H+ + Hexadecenoate (n-C16:1)  (periplasm)

97. Phospholipase A1 (phosphatidylethanolamine, n-C18:0) (periplasm), EC 3.1.1.32
   H2O + Phosphatidylethanolamine (dioctadecanoyl, n-C18:0) => 2-Acyl-sn-glycero-3-phosphoethanolamine (n-C18:0) + H+ + Octadecanoate (n-C18:0)  (periplasm)

98. Phospholipase A1 (phosphatidylethanolamine, n-C18:1) (periplasm)
   H2O + Phosphatidylethanolamine (dioctadec-11-enoyl, n-C18:1) => 2-Acyl-sn-glycero-3-phosphoethanolamine (n-C18:1) + H+ + Octadecenoate (n-C18:1)  (periplasm)

99. Diacylglycerol kinase (n-C14:0)
   1,2-Diacyl-sn-glycerol (ditetradecanoyl, n-C14:0) + ATP => ADP + H+ + 1,2-ditetradecanoyl-sn-glycerol 3-phosphate  (cytosol)

100. CDP-diacylglycerol synthetase (n-C14:0), EC 2.7.7.41
   CTP + H+ + 1,2-ditetradecanoyl-sn-glycerol 3-phosphate => CDP-1,2-ditetradecanoylglycerol + Diphosphate  (cytosol)
   Genes: k141_106_22 or k141_128_200

101. Phosphatidate phosphatase (n-C14:0)
   H2O + 1,2-ditetradecanoyl-sn-glycerol 3-phosphate => 1,2-Diacyl-sn-glycerol (ditetradecanoyl, n-C14:0) + Phosphate  (cytosol)
   Genes: k141_94_9

102. Diacylglycerol kinase (n-C16:0), EC 2.7.1.107
   1,2-Diacyl-sn-glycerol (dihexadecanoyl, n-C16:0) + ATP => ADP + H+ + 1,2-dihexadecanoyl-sn-glycerol 3-phosphate  (cytosol)

103. CDP-diacylglycerol synthetase (n-C16:0), EC 2.7.7.41
   CTP + H+ + 1,2-dihexadecanoyl-sn-glycerol 3-phosphate => CDP-1,2-dihexadecanoylglycerol + Diphosphate  (cytosol)
   Genes: k141_106_22 or k141_128_200

104. Phosphatidate phosphatase (n-C16:0), EC 3.1.3.4
   H2O + 1,2-dihexadecanoyl-sn-glycerol 3-phosphate => 1,2-Diacyl-sn-glycerol (dihexadecanoyl, n-C16:0) + Phosphate  (cytosol)
   Genes: k141_94_9

105. Diacylglycerol kinase (n-C18:0)
   1,2-Diacyl-sn-glycerol (dioctadecanoyl, n-C18:0) + ATP => ADP + H+ + 1,2-dioctadecanoyl-sn-glycerol 3-phosphate  (cytosol)

106. CDP-diacylglycerol synthetase (n-C18:0), EC 2.7.7.41
   CTP + H+ + 1,2-dioctadecanoyl-sn-glycerol 3-phosphate => CDP-1,2-dioctadecanoylglycerol + Diphosphate  (cytosol)
   Genes: k141_106_22 or k141_128_200

107. Phosphatidate phosphatase (n-C18:0)
   H2O + 1,2-dioctadecanoyl-sn-glycerol 3-phosphate => 1,2-Diacyl-sn-glycerol (dioctadecanoyl, n-C18:0) + Phosphate  (cytosol)
   Genes: k141_94_9

108. Diacylglycerol kinase (n-C18:1)
   1,2-Diacyl-sn-glycerol (dioctadec-11-enoyl, n-C18:1) + ATP => ADP + H+ + 1,2-dioctadec-11-enoyl-sn-glycerol 3-phosphate  (cytosol)

109. CDP-diacylglycerol synthetase (n-C18:1), EC 2.7.7.41
   CTP + H+ + 1,2-dioctadec-11-enoyl-sn-glycerol 3-phosphate => CDP-1,2-dioctadec-11-enoylglycerol + Diphosphate  (cytosol)
   Genes: k141_106_22 or k141_128_200

110. Phosphatidate phosphatase (n-C18:1)
   H2O + 1,2-dioctadec-11-enoyl-sn-glycerol 3-phosphate => 1,2-Diacyl-sn-glycerol (dioctadec-11-enoyl, n-C18:1) + Phosphate  (cytosol)
   Genes: k141_94_9

Genes: k141_117_203, k141_60_123, k141_156_59, k141_108_34, k141_128_199, k141_106_50, k141_117_27, k141_149_105, k141_106_22, k141_128_200, k141_149_180, k141_108_156, k141_108_157, k141_108_69, k141_99_55, k141_94_9, k141_140_14, k141_117_73, k141_140_12, k141_117_128, k141_117_127